Inositol phosphate metabolism in Enterococcus faecium DO
Subsystem of KBase model GCF_000174395.2, a genome-scale metabolic model of Enterococcus faecium DO. It holds 4 reactions and 3 genes.
The model file names no subsystems; reactions are grouped by the subsystem or pathway that their identifiers have in BiGG, VMH, KEGG or MetaCyc, so a group may be only a fragment of its pathway.

- H2O + Inositol 1-phosphate -> Phosphate + L-Inositol in the cytosol. 1D-myo-Inositol 1-phosphate phosphohydrolase (EC 3.1.3.25), encoded by HMPREF0351_11230. KEGG R01185.
- H2O + Inositol 4-phosphate -> Phosphate + L-Inositol in the cytosol. 1D-myo-Inositol 4-phosphate phosphohydrolase (EC 3.1.3.25), encoded by HMPREF0351_11230. KEGG R01186.
- H2O + DKDI -> H+ + 5-Deoxy glucuronic acid in the cytosol. 3D-(3,5/4)-Trihydroxycyclohexane-1,2-dione acylhydrolase (decyclizing) (EC 3.7.1.-, 3.7.1.22), encoded by HMPREF0351_13047. KEGG R08603.
- 5-Deoxy glucuronic acid <-> DKH in the cytosol. 5-Deoxy-glucuranate isomerase (EC 5.3.1.-), encoded by HMPREF0351_13049. KEGG R08503.

Genes: HMPREF0351_11230, HMPREF0351_13049, HMPREF0351_13047